Lipopolysaccharide biosynthesis in Latilactobacillus curvatus
Subsystem of Latilactobacillus_curvatus_ELA204033__testmultiplegenomes.RAST.fbamodel (TheMEMOLab/SalmonMicrobialGenomeAtlas_SMGA), a genome-scale metabolic model of Latilactobacillus curvatus. It holds 16 reactions and 1 gene.
The model file names no subsystems; reactions are grouped by the subsystem or pathway that their identifiers have in BiGG, VMH, KEGG or MetaCyc, so a group may be only a fragment of its pathway.

- UDP-N-acetylglucosamine + H+ + HMA → UDP-3-O-(beta-hydroxymyristoyl)-N-acetylglucosamine + ACP in the cytosol_0. 3 Hydroxytetradecanoly acyl carrier protein UDP N acetyl glucosamine 3 O 3 hydroxytetradecanoyltransferase (EC 2.3.1.129), encoded by Latilactobacillus_curvatus_ELA204033__testmultiplegenomes.RAST.CDS.1511.
- H2O + UDP-3-O-(beta-hydroxymyristoyl)-N-acetylglucosamine → UDP-3-O-(beta-hydroxymyristoyl)-D-glucosamine + Acetate in the cytosol_0. UDP 3 O 3R 3 hydroxymyristoyl N acetylglucosamine amidohydrolase (EC 3.5.1.108), encoded by unknown gene.
- UDP-3-O-(beta-hydroxymyristoyl)-D-glucosamine + HMA → ACP + UDP-2,3-bis(3-hydroxytetradecanoyl)glucosamine in the cytosol_0. 3R 3 hydroxymyristoyl acyl carrier protein UDP 3 O 3R 3 hydroxymyristoyl alpha D glucosamine N acetyltransferase (EC 2.3.1.191), encoded by unknown gene.
- UDP-2,3-bis(3-hydroxytetradecanoyl)glucosamine + Lipid X → Lipid A disaccharide + UDP in the cytosol_0. UDP 2 3 bis3 hydroxytetradecanoylglucosamine 2 3 bis 3 hydroxytetradecanoyl alpha D glucosaminyl 1 phosphate 2 3 bis3 hydroxytetradecanoyl glucosaminyltransferase (EC 2.4.1.182), encoded by unknown gene.
- Lipid A disaccharide + ATP → H+ + ADP + Lipid IV(A) in the cytosol_0. ATP 2 3 2 3 tetrakis3 hydroxytetradecanoyl D glucosaminyl beta D 1 6 glucosaminyl alpha phosphate 4 O phosphotransferase (EC 2.7.1.130), encoded by unknown gene.
- CMP-KDO + Lipid IV(A) → H+ + KDO-lipid IV(A) + CMP in the cytosol_0. CMP 3 deoxy D manno oct 2 ulosonate lipid IVA 3 deoxy D manno oct 2 ulosonate transferase (EC 2.4.99.12), encoded by unknown gene.
- KDO-lipid IV(A) + CMP-KDO → kdo2-lipid iva + CMP + H+ in the cytosol_0. CMP 3 deoxy D manno oct 2 ulosonate KDO lipid IVA 3 deoxy D manno oct 2 ulosonate transferase (EC 2.4.99.13), encoded by unknown gene.
- Dodecanoyl-ACP + kdo2-lipid iva → Lauroyl-KDO2-lipid IV(A) + ACP in the cytosol_0. Endotoxin Synthesis (lauroyl transferase) (EC 2.3.1.-, 2.3.1.241), encoded by unknown gene.
- Lauroyl-KDO2-lipid IV(A) + Myristoyl-ACP → kdo2-lipid a + ACP in the cytosol_0. Endotoxin Synthesis (myristoyl transferase) (EC 2.3.1.-), encoded by unknown gene.
- H2O + UDP-2,3-bis(3-hydroxytetradecanoyl)glucosamine → Lipid X + UMP + 2 H+ in the cytosol_0. UDP 2 3 bis3R 3 hydroxymyristoyl alpha D glucosamine 2 3 bis3R 3 hydroxymyristoyl beta D glucosaminyl 1 phosphate phosphohydrolase (EC 3.6.1.54), encoded by unknown gene.
- KDO + CTP → PPi + CMP-KDO + H+ in the cytosol_0. CTP:3-deoxy-D-manno-octulosonate cytidylyltransferase (EC 2.7.7.38), encoded by unknown gene.
- Sedoheptulose7-phosphate → D-Glycero-D-manno-heptose7-phosphate in the cytosol_0. D glycero beta D manno heptose 7 phosphate aldose ketose isomerase (EC 5.3.1.28), encoded by unknown gene.
- ATP + D-Glycero-D-manno-heptose7-phosphate → ADP + H+ + D-Glycero-D-manno-heptose1-7-bisphosphate in the cytosol_0. ATP D glycero beta D manno heptose 7 phosphate 1 phosphotransferase (EC 2.7.1.167), encoded by unknown gene.
- D-Glycero-D-manno-heptose1-7-bisphosphate + H2O → D-Glycero-D-manno-heptose1-phosphate + Phosphate in the cytosol_0. D glycero beta D manno heptose 1 7 bisphosphate 7 phosphohydrolase (EC 3.1.3.82), encoded by unknown gene.
- D-Glycero-D-manno-heptose1-phosphate + ATP → ADP-D-glycero-D-manno-heptose + PPi in the cytosol_0. ATP D glycero beta D manno heptose 1 phosphate adenylyltransferase (EC 2.7.7.70), encoded by unknown gene.
- ADP-D-glycero-D-manno-heptose → ADP-L-glycero-D-manno-heptose in the cytosol_0. ADP-D-glycero-D-manno-heptose 6-epimerase (EC 5.1.3.20), encoded by unknown gene.